One subsystem of Pseudomonas_aeruginosa_M37351_SEED_model (liaochen1988/Source_code_for_Pseudomonas_Metabolomics_Paper), a genome-scale metabolic model of Pseudomonas aeruginosa: 10 reactions and 7 genes.
The model file names no subsystems; reactions are grouped by the subsystem or pathway that their identifiers have in BiGG, VMH, KEGG or MetaCyc, so a group may be only a fragment of its pathway.

1. 5-methyltetrahydrofolate:NADP+ oxidoreductase, EC 1.5.1.20
   NADP + 5-Methyltetrahydrofolate <-> NADPH + H+ + 5-10-Methylenetetrahydrofolate  (cytosol_0)
   Genes: fig|287.6623.peg.525

2. 5,10-methylenetetrahydrofolate:NADP+ oxidoreductase, EC 1.5.1.5
   NADP + 5-10-Methylenetetrahydrofolate <-> NADPH + 5-10-Methenyltetrahydrofolate  (cytosol_0)
   Genes: fig|287.6623.peg.2811 and fig|287.6623.peg.2811

3. 5,10-Methenyltetrahydrofolate 5-hydrolase(decyclizing), EC 3.5.4.9
   H2O + 5-10-Methenyltetrahydrofolate <-> H+ + 10-Formyltetrahydrofolate  (cytosol_0)
   Genes: fig|287.6623.peg.2811 and fig|287.6623.peg.2811

4. rxn03005, EC 2.1.2.2
   2 H+ + Tetrahydrofolate + N-Formyl-GAR <-> H2O + 5-10-Methenyltetrahydrofolate + GAR  (cytosol_0)
   Genes: fig|287.6623.peg.1886

5. S Aminomethyldihydrolipoylprotein 6S tetrahydrofolate aminomethyltransferase ammonia forming, EC 2.1.2.10
   H2O + 5-10-Methenyltetrahydrofolate <-> H+ + 5-Formyltetrahydrofolate  (cytosol_0)
   Genes: fig|287.6623.peg.1886

6. 5-Formyltetrahydrofolate:L-glutamate N-formiminotransferase, EC 2.1.2.5
   L-Glutamate + 5-Formyltetrahydrofolate <-> H+ + Tetrahydrofolate + N-Formyl-L-glutamate  (cytosol_0)
   Genes: fig|287.6623.peg.19

7. 5,6,7,8-Tetrahydrofolate:NADP+ oxidoreductase, EC 1.5.1.3
   NADP + Tetrahydrofolate <-> NADPH + H+ + Dihydrofolate  (cytosol_0)
   Genes: fig|287.6623.peg.4903 or fig|287.6623.peg.441

8. Dihydrofolate:NADP+ oxidoreductase, EC 1.5.1.3
   NADP + Dihydrofolate <-> NADPH + H+ + Folate  (cytosol_0)
   Genes: fig|287.6623.peg.4903 or fig|287.6623.peg.441

9. 5-Formyltetrahydrofolate cyclo-ligase (ADP-forming), EC 6.3.3.2
   ATP + 5-Formyltetrahydrofolate -> ADP + Phosphate + 5-10-Methenyltetrahydrofolate  (cytosol_0)
   Genes: fig|287.6623.peg.6205

10. 5-methyltetrahydrofolate:NAD+ oxidoreductase, EC 1.5.1.20
   NAD + 5-Methyltetrahydrofolate <-> NADH + H+ + 5-10-Methylenetetrahydrofolate  (cytosol_0)
   Genes: fig|287.6623.peg.525

Genes: fig|287.6623.peg.525, fig|287.6623.peg.2811, fig|287.6623.peg.19, fig|287.6623.peg.6205, fig|287.6623.peg.1886, fig|287.6623.peg.4903, fig|287.6623.peg.441

Subsystem: One carbon pool by folate